One subsystem of AGORA2 Salmonella enterica subsp houtenae str ATCC BAA 1581, a genome-scale metabolic model of Salmonella enterica subsp houtenae str ATCC BAA 1581, version 2.01: 26 reactions and 55 genes.

reaction | equation | compartment | EC | gene rule | PMID
arabinose-5-phosphate isomerase | D-ribulose 5-phosphate(2-) ⇌ D-Arabinose 5-phosphate | cytosol | 5.3.1.13 | SEHO0A_RS21865 or (SEHO0A_RS29330 or SEHO0A_RS20425) | -
altronate hydrolase | D-Altronate → 2-Dehydro-3-deoxy-D-gluconate + Water | cytosol | 4.2.1.7 | WP_001199408.1 or SEHO0A_RS25325 or SEHO0A_RS21490 | -
2-dehydro-3-deoxygluconokinase | 2-Dehydro-3-deoxy-D-gluconate + ATP → 2-Dehydro-3-deoxy-D-gluconate 6-phosphate + ADP + proton | cytosol | 2.7.1.178, 2.7.1.45 | SEHO0A_RS23130 | -
2-deoxy-D-gluconate 3-dehydrogenase | 2-Dehydro-3-deoxy-D-gluconate + Nicotinamide adenine dinucleotide ⇌ 2,5-Diketo-3-deoxy-D-gluconate + proton + Nicotinamide adenine dinucleotide - reduced | cytosol | - | WP_000602486.1 or SEHO0A_RS20420 | -
L-arabinose isomerase | L-arabinose ⇌ L-Ribulose | cytosol | 5.3.1.4 | (SEHO0A_RS07425 or WP_000151706.1) or (SEHO0A_RS13205 or SEHO0A_RS16610 or WP_001170629.1) | -
2-deoxy-D-gluconate 3-dehydrogenase | 2-Deoxy-D-gluconate + Nicotinamide adenine dinucleotide ⇌ 3-Dehydro-2-deoxy-D-gluconate + proton + Nicotinamide adenine dinucleotide - reduced | cytosol | - | SEHO0A_RS20420 or WP_000602486.1 | -
D ribose aldose ketose isomerase | D-ribose ⇌ D-ribulose | cytosol | - | SEHO0A_RS14545 | -
L-Galactono-1,4-lactone:oxygen 3-oxidoreductase | L-Galactono-1,4-lactone + O2 ⇌ L-ascorbate + Hydrogen peroxide + proton | cytosol | - | WP_000853980.1 | -
D-Galactono-1,4-lactone hydroxyacylhydrolase | gamma-D-Galactonolactone + Water ⇌ D-Galactonate + proton | cytosol | - | WP_001664079.1 or WP_000560532.1 | -
ATP:D-galacturonate 1-phosphotransferase | ATP + D-Galacturonate ⇌ ADP + D-Galacturonate 1-phosphate | cytosol | - | WP_000132083.1 | -
glucuronate isomerase (D-glucuronate) | D-glucuronate ⇌ D-Fructuronate | cytosol | 5.3.1.12 | (SEHO0A_RS13385 or WP_000190174.1 or SEHO0A_RS21495 or WP_000345761.1 or SEHO0A_RS21030 or WP_000187458.1) or WP_000586401.1 | -
Mannonate oxidoreductase | D-Mannonate + Nicotinamide adenine dinucleotide ⇌ D-Fructuronate + proton + Nicotinamide adenine dinucleotide - reduced | cytosol | 1.1.1.57 | (SEHO0A_RS13395 or WP_001180258.1 or SEHO0A_RS21025) or WP_000437122.1 | -
glucuronate isomerase (D-galacturonate) | D-Galacturonate ⇌ D-Tagaturonate | cytosol | 5.3.1.12 | (WP_000345761.1 or WP_000187458.1 or SEHO0A_RS21030 or SEHO0A_RS21495 or WP_000190174.1 or SEHO0A_RS13385) or WP_000586401.1 | -
tagaturonate reductase | D-Altronate + Nicotinamide adenine dinucleotide ⇌ proton + Nicotinamide adenine dinucleotide - reduced + D-Tagaturonate | cytosol | 1.1.1.58 | WP_000854665.1 or SEHO0A_RS13500 | -
3-keto-L-gulonate 6-phosphate decarboxylase | 3-keto-L-gulonate-6-phosphate + proton → Carbon dioxide + L-Xylulose 5-phosphate | cytosol | 4.1.1.85 | SEHO0A_RS26640 | -
L-ribulose-5-phosphate 3-epimerase | L-Ribulose 5-phosphate ⇌ L-Xylulose 5-phosphate | cytosol | 5.1.3.22, 5.-.-.- | 523831.5.3458_38.peg | -
lacaldehyde reductase (R-propane-1,2-diol forming) | proton + (R)-lactaldehyde + Nicotinamide adenine dinucleotide - reduced ⇌ (R)-propane-1,2-diol + Nicotinamide adenine dinucleotide | cytosol | 1.1.1.77 | WP_000013575.1 or WP_000009246.1 or SEHO0A_RS20200 | -
D-mannonate hydrolyase | D-Mannonate → 2-Dehydro-3-deoxy-D-gluconate + Water | cytosol | 4.2.1.8 | SEHO0A_RS21020 or WP_000815484.1 | -
ATP:D-ribulose-5-phosphate 1-phosphotransferase | ATP + D-ribulose 5-phosphate(2-) ⇌ ADP + proton + D-Ribulose 1,5-bisphosphate | cytosol | 2.7.1.19 | WP_001274690.1 or SEHO0A_RS27530 | -
L-ribulose-phosphate 4-epimerase | L-Ribulose 5-phosphate ⇌ D-xylulose 5-phosphate(2-) | cytosol | 5.1.3.4 | WP_000893179.1 or SEHO0A_RS07420 or WP_001170762.1 or WP_001113677.1 | -
Rhamnulokinase | ATP + L-xylulose ⇌ ADP + proton + L-Xylulose 1-phosphate | cytosol | 2.7.1.5 | SEHO0A_RS25105 or WP_000143951.1 | -
UDP-glucose 4,6-hydro-lyase (UDP-4-dehydro-6-deoxy-D-glucose-forming) | UDPglucose ⇌ Water + UDP-4-dehydro-6-deoxy-D-glucose | cytosol | - | SEHO0A_RS21020 or WP_000815484.1 | -
UDPglucoseNAD+ oxidoreductase | Water + 2 Nicotinamide adenine dinucleotide + UDPglucose ⇌ 3 proton + 2 Nicotinamide adenine dinucleotide - reduced + UDP-D-glucuronate | cytosol | 1.1.1.22 | SEHO0A_RS16500 or WP_000704818.1 | -
xylose isomerase | aldehydo-D-xylose ⇌ D-xylulose | cytosol | 5.3.1.5 | (WP_001149566.1 or SEHO0A_RS23310) or (SEHO0A_RS25775 or WP_000790022.1) | -
3-Dehydro-L-gulonate:NAD+ 2-oxidoreductase | 3-dehydro-L-gulonate + Nicotinamide adenine dinucleotide phosphate ⇌ (4R,5S)-4,5,6-trihydroxy-2,3-dioxohexanoate + proton + Nicotinamide adenine dinucleotide phosphate - reduced | cytosol | 1.1.1.130 | (WP_000869052.1 or SEHO0A_RS23340) or (SEHO0A_RS23340 or WP_000869052.1) | -
2,3 dioxo-L-gulonate reductase | (4R,5S)-4,5,6-trihydroxy-2,3-dioxohexanoate + proton + Nicotinamide adenine dinucleotide - reduced → 3-dehydro-L-gulonate + Nicotinamide adenine dinucleotide | cytosol | 1.1.1.- | (SEHO0A_RS23340 or WP_000869052.1) or (WP_000869052.1 or SEHO0A_RS23340) | -

Subsystem: Pentose and glucuronate interconversions